m9-EX_fru_e:1.32Context_Model (extrevaro/e-merlin), a genome-scale metabolic model of Pseudomonas putida KT2440: subsystems with one or two reactions
The model file names no subsystems; reactions are grouped by the subsystem or pathway that their identifiers have in BiGG, VMH, KEGG or MetaCyc, so a group may be only a fragment of its pathway.

1. 4 Hydroxyphenylpyruvateoxygen oxidoreductase, EC 1.13.11.27
   3-(4-Hydroxyphenyl)pyruvate + O2 → CO2 + Homogentisate C8H7O4  (cytosol)
   Genes: PP_3433
2. 3-Hydroxy-L-tyrosine carboxy-lyase, EC 4.1.1.28
   3,4-Dihydroxy-L-phenylalanine + H+ → CO2 + Dopamine  (cytosol)
   Genes: PP_2552
Subsystem: Tyrosine metabolism

1. Trans-aconitate methyltransferase, EC 2.1.1.144
   Trans-Aconitate + S-Adenosyl-L-methionine → E-3-carboxy-2-pentenedioate 6-methyl ester + S-Adenosyl-L-homocysteine  (cytosol)
   Genes: PP_2545
2. Ring 1 2 epoxyphenylacetyl CoA thioesterase
   H2O + Ring 1,2-epoxyphenylacetyl-CoA → CoA + Ring 1 2 epoxyphenylacetate  (cytosol)
   Genes: PP_3285
Subsystem: Alternate Carbon

1. Allantoin racemase
   Allantoin (alltn__R_c) ⇌ Allantoin (alltn_c)  (cytosol)
   Genes: PP_4310
2. Beta ureidopropionase
   3-Ureidoisobutyrate + H2O + 2 H+ → L-3-Amino-isobutanoate + CO2 + Ammonium  (cytosol)
   Genes: PP_0614 or PP_4034
Subsystem: Alternate Carbon and Nitrogen source, Nucleotide Metabolism

1. Nalpha-(beta-alanyl)-L-histidine hydrolase IR
   L-Carnosine + H2O → Beta-Alanine + L-Histidine  (cytosol)
   Genes: PP_0203 or PP_3844
2. B alanine pyruvate aminotransferase, EC 2.6.1.18
   Beta-Alanine + Pyruvate ⇌ L-Alanine + Malonate semialdehyde  (cytosol)
   Genes: PP_0596
Subsystem: beta-Alanine metabolism

1. DABA aminotransferase
   L-2,4-Diaminobutanoate + 2-Oxoglutarate + H+ ⇌ L-Aspartate 4-semialdehyde + L-Glutamate  (cytosol)
   Genes: PP_2800 or PP_4223 or PP_4421
2. L aspartate semialdehyde dehydrogenase  NADP
   L-Aspartate 4-semialdehyde + H2O + NADP+ → L-Aspartate + 2 H+ + NADPH  (cytosol)
   Genes: PP_4422
Subsystem: Alternate Carbon and Nitrogen source, Ectoine Metabolism

1. Catalase, EC 1.11.1.21, 1.11.1.6
   2 Hydrogen peroxide → 2 H2O + O2  (cytosol)
   Genes: PP_0115 or PP_3668
2. Superoxide dismutase, EC 1.15.1.1
   2 H+ + 2 Superoxide anion → Hydrogen peroxide + O2  (cytosol)
   Genes: PP_0915 or PP_0946
Subsystem: ROS Detoxification

1. Choline dehydrogenase, EC 1.1.1, 1.1.1.1
   Choline C5H14NO + NAD+ → Betaine aldehyde + H+ + NADH  (cytosol)
   Genes: PP_5064
Subsystem: Other Amino Acid Metabolism

1. Cyanide sulfurtransferase, EC 2.8.1.1
   Hydrogen cyanide + Thiosulfate → H+ + Sulfite + Thiocyanate  (cytosol)
   Genes: PP_0398 or PP_4907 or PP_5118
Subsystem: Sulfite metabolism

1. Dihydroneopterin aldolase
   Dihydroneopterin → 2 Amino 4 hydroxy 6 hydroxymethyl 7 8 dihydropteridine C7H9N5O2 + Glycolaldehyde  (cytosol)
   Genes: PP_0392
2. Dihydropteroate synthase
   2 Amino 4 hydroxy 6 hydroxymethyl 7 8 dihydropteridine C7H9N5O2 + 4-Aminobenzoate → Dihydropteroate + H2O  (cytosol)
   Genes: PP_4717
Subsystem: Folate biosynthesis

1. Fatty acid  CoA ligase  tetradecanoate
   ATP C10H12N5O13P3 + CoA + Tetradecanoate (n-C14:0) → AMP C10H12N5O7P + Diphosphate + Tetradecanoyl-CoA (n-C14:0CoA)  (cytosol)
   Genes: PP_4549 or PP_4550
2. R hydroxy acyl CoA thioesterase  C40
   (R)-3-Hydroxybutyryl-CoA + H2O → (R)-3-Hydroxybutanoate + CoA + H+  (cytosol)
   Genes: PP_4762
Subsystem: Fatty Acid Degradation

1. Formaldehyde dismutase
   2 Formaldehyde + H2O ⇌ Formate + H+ + Methanol  (cytosol)
   Genes: PP_0328
Subsystem: Formaldehyde Metabolism

1. Formate dehydrogenase, EC 1.2.1.2
   Formate + NAD+ → CO2 + NADH  (cytosol)
   Genes: (PP_0489 and PP_0490 and PP_0491 and PP_0492) or (PP_2183 and PP_2184 and PP_2185 and PP_2186)
Subsystem: Methane metabolism

1. Gallic acid dioxygenase
   Gallic acid + O2 → 2 H+ + 4-oxalomesaconate (keto form)  (cytosol)
   Genes: PP_2518
2. 4 oxalcitromalate aldolase, EC 4.1.3.17
   4-oxalcitromalate → Oxaloacetate + Pyruvate  (cytosol)
   Genes: PP_2514
Subsystem: Aromatic Compounds Degradation, Gallic acid Metabolism

1. D-Glyceraldehyde dehydrogenase, EC 1.2.1.3
   D-Glyceraldehyde + H2O + NAD+ ⇌ (R)-Glycerate + 2 H+ + NADH  (cytosol)
   Genes: PP_0545 or PP_2694
Subsystem: Glycerolipid metabolism

1. Glycerate kinase, EC 2.7.1.31
   ATP C10H12N5O13P3 + (R)-Glycerate → 3-Phospho-D-glycerate + ADP C10H12N5O10P2 + H+  (cytosol)
   Genes: PP_3178
2. Glycolate dehydrogenase (NADP), EC 1.1.1.79
   Glyoxylate + H+ + NADPH → Glycolate C2H3O3 + NADP+  (cytosol)
   Genes: PP_4300
Subsystem: Glyoxylate Metabolism

1. Glycolate oxidase, EC 1.1.3.15
   Glycolate C2H3O3 + O2 → Glyoxylate + Hydrogen peroxide  (cytosol)
   Genes: PP_3745 and PP_3746 and PP_3747
2. Glycine oxidase, EC 1.4.3.19, 1.4.3.3
   Glycine + H2O + O2 → Glyoxylate + Hydrogen peroxide + Ammonium  (cytosol)
   Genes: PP_0612
Subsystem: Glyoxylate and dicarboxylate metabolism

1. Ribosylpyrimidine nucleosidase, EC 3.2.2.1, 3.2.2.8
   Guanosine + H2O → Guanine + D-Ribose  (cytosol)
   Genes: PP_2460
2. DGTP:pyruvate 2-O-phosphotransferase, cytosol, EC 2.7.1.40
   DGDP C10H12N5O10P2 + H+ + Phosphoenolpyruvate → DGTP C10H12N5O13P3 + Pyruvate  (cytosol)
   Genes: PP_1362 or PP_4301
Subsystem: Purine metabolism

1. Glutathione peridoxase, EC 1.11.1.9
   2 Reduced glutathione + Hydrogen peroxide → Oxidized glutathione + 2 H2O  (cytosol)
   Genes: PP_0777 or PP_1686 or PP_1874
Subsystem: Glutathione metabolism

1. Hydroxymethylglutaryl-CoA lyase, EC 4.1.3.4
   Hydroxymethylglutaryl CoA C27H39N7O20P3S → Acetoacetate + Acetyl-CoA  (cytosol)
   Genes: PP_3540
Subsystem: Terpenoid backbone biosynthesis

1. Heme oxygenase 1, EC 1.14.99.3
   5 H+ + 3 NADPH + 3 O2 + Protoheme C34H30FeN4O4 → Biliverdin cytosol + Carbon monoxide + Fe2+ + 3 H2O + 3 NADP+  (cytosol)
   Genes: PP_1005 or PP_2582
Subsystem: Heme Degradation

1. L-Tryptophan decarboxy-lyase, EC 4.1.1.28
   H+ + L-Tryptophan → CO2 + Tryptamine cytosol  (cytosol)
   Genes: PP_2552
2. Aldehyde dehydrogenase (indole-3-acetaldehyde, NAD), EC 1.2.1.3
   H2O + Indole 3 acetaldehyde C10H9NO + NAD+ → 2 H+ + Indole 3 acetate C10H8NO2 + NADH  (cytosol)
   Genes: PP_0545 or PP_2694
Subsystem: Tryptophan metabolism

1. Methylcrotonoyl-CoA carboxylase, EC 6.4.1.4
   3-Methylbut-2-enoyl-CoA + ATP C10H12N5O13P3 + Bicarbonate → 3-Methylglutaconyl-CoA + ADP C10H12N5O10P2 + H+ + Phosphate  (cytosol)
   Genes: PP_4065 and PP_4067
2. Methylglutaconyl-CoA hydratase, EC 4.2.1.18
   3-Methylglutaconyl-CoA + H2O → Hydroxymethylglutaryl CoA C27H39N7O20P3S  (cytosol)
   Genes: PP_4066
Subsystem: Valine, leucine and isoleucine degradation

1. Phenylacetic acid transport via outer membrane porin
   Phenylacetic acid [extracellular space] ⇌ Phenylacetic acid [periplasm]
   Genes: PP_3271
Subsystem: Aromatic Acid Breakdown

1. Phosphonoacetaldehyde hydrolase
   H2O + Phosphonoacetaldehyde → Acetaldehyde + Phosphate  (cytosol)
   Genes: PP_2208
Subsystem: Phosphonate and phosphinate metabolism

1. Precorrin-8X methylmutase, EC 5.4.99.61
   H+ + Precorrin 8 → Hydrogenobyrinate  (cytosol)
   Genes: PP_4828
2. Precorrin 5 <=> Precorrin 6X, EC 2.1.1.152
   S-Adenosyl-L-methionine + H2O + Precorrin 5 → Acetate + S-Adenosyl-L-homocysteine + H+ + Precorrin 6A  (cytosol)
   Genes: PP_3763
Subsystem: Cofactor biosynthesis: Vitamin B12

1. PUTA3, EC 1.2.1.88, 1.5.1.12
   L-Glutamate 5-semialdehyde + H2O + NAD+ → L-Glutamate + 2 H+ + NADH  (cytosol)
   Genes: PP_4947
Subsystem: Amino Acid Metabolism

1. Sulfate adenylyltransferase, EC 2.7.7.4
   ATP C10H12N5O13P3 + H+ + Sulfate → Adenosine 5'-phosphosulfate + Diphosphate  (cytosol)
   Genes: PP_1303 and PP_1304
2. Nucleoside-diphosphatase (dUDP), EC 3.6.1.23
   DUDP C9H11N2O11P2 + H2O → DUMP C9H11N2O8P + H+ + Phosphate  (cytosol)
   Genes: PP_5286
Subsystem: Nucleotides

1. Selenophosphate synthase, EC 2.7.9.3
   ATP C10H12N5O13P3 + H2O + Selenide → AMP C10H12N5O7P + Phosphate + Selenophosphate  (cytosol)
   Genes: PP_0823
Subsystem: Selenoamino acid metabolism

1. Hydrogen peroxide reductase (thioredoxin), EC 1.11.1.15, 1.11.1.16
   Hydrogen peroxide + Reduced thioredoxin → 2 H2O + Oxidized thioredoxin  (cytosol)
   Genes: (PP_0510 and PP_1235) or (PP_1235 and PP_5069) or (PP_1235 and PP_5215)
Subsystem: Cofactor and Prosthetic Group Metabolism

1. TNT nitroreductase 4 Hydroxylamino 2 6 dinitrotoluene
   H+ + 2 NADPH + 2 4 6 Trinitrotoluene → 4 Hydroxylamino 2 6 dinitrotoluene + H2O + 2 NADP+  (cytosol)
   Genes: PP_0920 or PP_1254 or PP_1478 or PP_2486 or PP_2489 or PP_2490 or PP_3173
2. TNT nitroreductase 2 Hydroxylamino 4 6 dinitrotoluene
   H+ + 2 NADPH + 2 4 6 Trinitrotoluene → 2 Hydroxylamino 4 6 dinitrotoluene + H2O + 2 NADP+  (cytosol)
   Genes: PP_0920 or PP_1254 or PP_1478 or PP_2486 or PP_2489 or PP_3173
Subsystem: Xenobiotic tolerance

1. 4-hydroxybenzaldehyde dehydrogenase, EC 1.2.1.28, 1.2.1.64
   4-Hydroxybenzaldehyde + H2O + NAD+ → 4-Hydroxybenzoate + 2 H+ + NADH  (cytosol)
   Genes: PP_3357
Subsystem: Aromatic Compound degradation

1. CTP synthase  NH3, EC 6.3.4.2
   ATP C10H12N5O13P3 + Ammonium + UTP C9H11N2O15P3 → ADP C10H12N5O10P2 + CTP C9H12N3O14P3 + 2 H+ + Phosphate  (cytosol)
   Genes: PP_1610
Subsystem: Nucleotide Metabolism

1. ATP:pantetheine-4'-phosphate adenylyltransferase, EC 2.7.7.3
   ATP C10H12N5O13P3 + 2 H+ + Pantetheine 4'-phosphate → Dephospho-CoA + Diphosphate  (cytosol)
   Genes: PP_5123
Subsystem: Cofactor and Prosthetic Group Biosynthesis, Pantothenate and CoA Biosynthesis

1. Phosphoribosylamine---glycine ligase, EC 6.3.4.13
   ATP C10H12N5O13P3 + Glycine + 5-Phospho-beta-D-ribosylamine → ADP C10H12N5O10P2 + N1-(5-Phospho-D-ribosyl)glycinamide + 2 H+ + Phosphate  (cytosol)
   Genes: PP_4823
Subsystem: Purine metabolism (De novo)

1. 4 oxalocrotonate tautomerase, EC 5.3.2.6
   2-Hydroxymuconate ⇌ 4-oxalocrotonate  (cytosol)
   Genes: PP_2504 or pWW0_090
2. 4 oxalocrotonate tautomerase  pXylene, EC 5.3.2.6
   2-Hydroxy-5-methyl-cis,cis-muconate ⇌ 2-oxo-5-methyl-cis-muconate  (cytosol)
   Genes: PP_2504 or pWW0_090
Subsystem: Aromatic Compounds Degradation, Toluene Pathway

1. Aminoacetaldehyde CO2 ligase  spontaneous reaction
   2-Aminomalonate semialdehyde + H+ → Aminoacetaldehyde + CO2  (cytosol)
   Genes: PP_s0001
Subsystem: Glycine, serine and threonine metabolism

1. Aldehyde dehydrogenase  formaldehyde  NAD, EC 1.2.1.46
   Formaldehyde + H2O + NAD+ → Formate + 2 H+ + NADH  (cytosol)
   Genes: PP_0328 or PP_3970
Subsystem: Redox Metabolism

1. Biotin acetyl CoA carboxylase ligase, EC 6.2.1.11, 6.3.4.10, 6.3.4.11
   ATP C10H12N5O13P3 + Biotin + H+ → Biotinyl 5 AMP C20H27N7O9PS + Diphosphate  (cytosol)
   Genes: PP_0437
Subsystem: Biotin metabolism

1. 3-oxoadipyl-CoA thiolase, EC 2.3.1.16, 2.3.1.174
   CoA + 3-Oxoadipyl-CoA → Acetyl-CoA + Succinyl-CoA  (cytosol)
   Genes: PP_1377 or PP_3280
Subsystem: Benzoate degradation

1. 4 hydroxy benzyl alcohol dehydrogenase
   4-Hydroxy-benzyl alcohol + NAD+ ⇌ 4-Hydroxybenzaldehyde + H+ + NADH  (cytosol)
Subsystem: Cofactor and Prosthetic Group Biosynthesis, Thiamine Metabolism

1. 4 hydroxyproline epimerase
   Trans 4 Hydroxy L proline C5H9NO3 ⇌ Cis 4 Hydroxy D proline  (cytosol)
   Genes: PP_1258
Subsystem: Alternate Carbon and Nitrogen source, Hydroxy proline metabolism